Path2Models BMID000000140448: Glucosinolate biosynthesis
Organism: Coriobacterium glomerans (strain ATCC 49209 / DSM 20642 / JCM 10262 / PW2)
3 reactions and 2 genes.
The model assigns no subsystems; reactions are grouped by the KEGG pathway of their KEGG reaction, so a group may be only a fragment of its pathway. Arrows are two-way because the pipeline did not curate directions.

1. L-Valine:2-oxoglutarate aminotransferase (MNXR32586_i), EC 2.6.1.42, 2.6.1.6
   3-methyl-2-oxobutanoate + L-glutamate <-> L-valine zwitterion + 2-oxoglutarate  (intracellular)
   Genes: Corgl_0086 or MetaCyc_GH6A_88_MONOMER

2. L-Isoleucine:2-oxoglutarate aminotransferase (MNXR31743_i), EC 2.6.1.42, 2.6.1.67
   2-oxoglutarate + L-isoleucine zwitterion <-> (S)-3-methyl-2-oxovalerate + L-glutamate  (intracellular)
   Genes: Corgl_0086 or MetaCyc_GH6A_88_MONOMER

3. L-Leucine:2-oxoglutarate aminotransferase (MNXR31792_i), EC 2.6.1.42, 2.6.1.6, 2.6.1.67
   4-methyl-2-oxopentanoate + L-glutamate <-> L-leucine zwitterion + 2-oxoglutarate  (intracellular)
   Genes: Corgl_0086 or MetaCyc_GH6A_88_MONOMER